Fructose and mannose metabolism in Blautia nov ERR1204049
Subsystem of AGORA2 Blautia nov ERR1204049, a genome-scale metabolic model of Blautia nov ERR1204049, version 2.01. It holds 6 reactions and 11 genes.

1. D-Fructose 1-Phosphate D-Glyceraldehyde-3-Phosphate-Lyase, EC 4.1.2.13
   D-Fructose 1-phosphate <-> Dihydroxyacetone phosphate + D-Glyceraldehyde  (cytosol)
   Genes: ERR1204049.contigs.RAST.CDS.3201 or ERR1204049.contigs.RAST.CDS.1761 or ERR1204049.contigs.RAST.CDS.3213 or ERR1204049.contigs.RAST.CDS.2933 or ERR1204049.contigs.RAST.CDS.3071

2. Rhamnulose-1-phosphate aldolase, EC 4.1.2.19
   L-Rhamnulose 1-phosphate <-> Dihydroxyacetone phosphate + (S)-lactaldehyde  (cytosol)
   Genes: ERR1204049.contigs.RAST.CDS.2220

3. L-fucose isomerase, EC 5.3.1.25
   L-fucose <-> L-fuculose  (cytosol)
   Genes: ERR1204049.contigs.RAST.CDS.3194

4. Hexokinase (D-Fructose:ATP), EC 2.7.1.1, 2.7.1.4
   ATP + D-Fructose -> ADP + D-Fructose 6-phosphate + H+  (cytosol)
   Genes: ERR1204049.contigs.RAST.CDS.2384 or ERR1204049.contigs.RAST.CDS.2967

5. Alpha-galactosidase (EC 3.2.1.22)
   H2O + mannotriose (beta-1,4) <-> D-Galactose + Melibiose  (cytosol)
   Genes: ERR1204049.contigs.RAST.CDS.403

6. rhamnulokinase, EC 2.7.1.5
   ATP + L-Rhamnulose -> ADP + H+ + L-Rhamnulose 1-phosphate  (cytosol)
   Genes: ERR1204049.contigs.RAST.CDS.3221

Genes: ERR1204049.contigs.RAST.CDS.3201, ERR1204049.contigs.RAST.CDS.1761, ERR1204049.contigs.RAST.CDS.3213, ERR1204049.contigs.RAST.CDS.2933, ERR1204049.contigs.RAST.CDS.3071, ERR1204049.contigs.RAST.CDS.3194, ERR1204049.contigs.RAST.CDS.2384, ERR1204049.contigs.RAST.CDS.2967, ERR1204049.contigs.RAST.CDS.403, ERR1204049.contigs.RAST.CDS.3221, ERR1204049.contigs.RAST.CDS.2220